61171.0 (lanl/friendlyNets): Folate biosynthesis
Organism: Holdemania filiformis
3 reactions and 4 genes.
The model file names no subsystems; reactions are grouped by the subsystem or pathway that their identifiers have in BiGG, VMH, KEGG or MetaCyc, so a group may be only a fragment of its pathway.

- 2,5-Diaminopyrimidine nucleoside triphosphate <-> 2,5-Diamino-6-(5'-triphosphoryl-3',4'-trihydroxy-2'-oxopentyl)- amino-4-oxopyrimidine in the cytosol. 2,5-Diaminopyrimidine nucleoside triphosphate mutase (EC 3.5.4.16), encoded by WP_270190840.1 or WP_270190887.1 or WP_270191468.1.
- Dihydropteroate + ATP + L-Glutamate -> ADP + Phosphate + H+ + Dihydrofolate in the cytosol. 7,8-dihydropteroate:L-glutamate ligase (ADP-forming) (EC 6.3.2.12, 6.3.2.17), encoded by WP_270191041.1 and WP_270191041.1.
- ATP + L-Glutamate + Tetrahydrofolate -> THF-L-glutamate + ADP + Phosphate + H+ in the cytosol. Tetrahydrofolate:L-glutamate gamma-ligase (ADP-forming) (EC 6.3.2.17), encoded by WP_270191041.1.

Genes: WP_270190840.1, WP_270190887.1, WP_270191468.1, WP_270191041.1